Pentose and glucuronate interconversions in Homo sapiens
Subsystem of blankName (saracardoso/Metabolic_Models), a genome-scale metabolic model of Homo sapiens. It holds 15 reactions and 13 genes.

1. MAR04592, EC 1.1.1.21
   D-xylose + H+ + NADPH <=> NADP+ + xylitol  (cytosol)
   Genes: AKR1B1 or AKR1B10

2. MAR04591, EC 1.1.1.15
   NAD+ + xylitol => H+ + L-xylulose + NADH  (cytosol)
   Genes: PECR or MECR
   Evidence: PMID 13373783 Closed in the default model.

3. MAR04590, EC 1.1.1.10
   H+ + L-xylulose + NADPH => NADP+ + xylitol  (cytosol)
   Genes: DCXR
   Evidence: PMID 28341, 4397414, 6821187

4. MAR04593, EC 1.1.1.9
   NAD+ + xylitol => D-xylulose + H+ + NADH  (cytosol)
   Genes: SORD

5. MAR08342
   H+ + L-xylulose + NADH <=> L-arabitol + NAD+  (cytosol)

6. MAR08353
   3-dehydro-L-gulonate + H+ <=> CO2 + L-xylulose  (cytosol)

7. MAR04595, EC 2.7.1.17
   ADP + D-xylulose-5-phosphate + H+ => ATP + D-xylulose  (cytosol)
   Genes: XYLB Closed in the default model.

8. MAR08341, EC 1.1.1.21, 1.1.1.2
   H+ + L-arabinose + NADPH => L-arabitol + NADP+  (cytosol)
   Genes: AKR7A2 or AKR1B1 or AKR1A1

9. MAR08344
   glucuronate + H+ + NADPH <=> L-gulonate + NADP+  (endoplasmic reticulum)
   Genes: AKR1A1

10. MAR08352
   3-dehydro-L-gulonate + H+ + NADH <=> L-gulonate + NAD+  (cytosol)
   Genes: CRYL1

11. MAR06537, EC 1.1.1.2
   glucuronate + H+ + NADPH <=> L-gulonate + NADP+  (cytosol)
   Genes: AKR1A1
   Evidence: PMID 1748675

12. MAR08726
   ATP + D-ribulose => ADP + H+ + ribulose-5-phosphate  (cytosol)
   Genes: RBKS

13. MAR08727, EC 2.4.1.117
   H2O + UDP-glucuronate => D-glucuronate 1-phosphate + 2 H+ + UMP  (cytosol)
   Genes: ALG5

14. MAR08728
   D-glucuronate 1-phosphate + H2O => glucuronate + Pi  (cytosol)

15. MAR08729, EC 4.1.1.35
   H2O + UDP-glucuronate => glucuronate + H+ + UDP  (cytosol)
   Genes: UXS1

Genes: DCXR, PECR, MECR, AKR1B1, AKR1B10, SORD, XYLB, AKR7A2, AKR1A1, CRYL1, RBKS, ALG5, UXS1